One subsystem of Path2Models BMID000000141123, a genome-scale metabolic model of Geobacillus sp. (strain C56-T3): 3 reactions and 1 gene.
The model assigns no subsystems; reactions are grouped by the KEGG pathway of their KEGG reaction, so a group may be only a fragment of its pathway. Arrows are two-way because the pipeline did not curate directions.

- 4-hydroxycinnamyl alcohol <=> p-hydroxyphenyl lignin in the intracellular. Donor:hydrogen-peroxide oxidoreductase (EC 1.11.1.21, 1.11.1.7), encoded by GC56T3_1815.
- coniferol <=> guaiacyl lignin in the intracellular. Donor:hydrogen-peroxide oxidoreductase (EC 1.11.1.21, 1.11.1.7), encoded by GC56T3_1815.
- sinapyl alcohol <=> syringal lignin in the intracellular. Donor:hydrogen-peroxide oxidoreductase (EC 1.11.1.21, 1.11.1.7), encoded by GC56T3_1815.

Subsystem: Phenylpropanoid biosynthesis